MAGs_co_1157 (ParkinsonLab/ChickenGIT_modeling): D-phenylglycine degradation
Organism: an organism or community that the file does not name
6 reactions and 3 genes.

1. 4-hydroxybenzaldehyde:NAD+ oxidoreductase (rxn00957_c0), EC 1.2.1.28
   H2O + NAD + p-Hydroxybenzaldehyde ⇌ 2 H+ + NADH + 4-Hydroxybenzoate  (cytosol)
   Genes: MAGs_co_1157_fna1_36873_38270 or MAGs_co_1157_fna6_9760_11157

2. Benzaldehyde:NAD+ oxidoreductase (rxn01032_c0), EC 1.2.1.29
   H2O + NAD + Benzaldehyde ⇌ 2 H+ + NADH + Benzoate  (cytosol)
   Genes: MAGs_co_1157_fna1_36873_38270 or MAGs_co_1157_fna6_9766_11169

3. p-Methylbenzaldehyde:NADP+ oxidoreductase (rxn03601_c0), EC 1.2.1.28
   H2O + NADP + p-Tolualdehyde ⇌ 2 H+ + NADPH + Toluate  (cytosol)
   Genes: MAGs_co_1157_fna1_36873_38270 or MAGs_co_1157_fna6_9760_11157

4. rxn03934 (rxn03934_c0), EC 1.2.1.28
   H2O + NADP + o-Tolualdehyde ⇌ 2 H+ + NADPH + o-Toluate  (cytosol)
   Genes: MAGs_co_1157_fna1_36873_38270 or MAGs_co_1157_fna6_9760_11157

5. rxn03935 (rxn03935_c0), EC 1.2.1.28
   H2O + NADP + m-Tolualdehyde ⇌ 2 H+ + NADPH + m-toluate  (cytosol)
   Genes: MAGs_co_1157_fna1_36873_38270 or MAGs_co_1157_fna6_9760_11157

6. 3-hydroxybenzaldehyde:NAD+ oxidoreductase (rxn07482_c0), EC 1.2.1.28
   H2O + NAD + 3-Hydroxybenzaldehyde ⇌ 2 H+ + NADH + 3-Hydroxybenzoate  (cytosol)
   Genes: MAGs_co_1157_fna1_36873_38270 or MAGs_co_1157_fna6_9760_11157

Genes: MAGs_co_1157_fna1_36873_38270, MAGs_co_1157_fna6_9760_11157, MAGs_co_1157_fna6_9766_11169